Sulfur metabolism in Veillonellaceae bacterium DNF00626
Subsystem of 1588754.0 (lanl/friendlyNets), a genome-scale metabolic model of Veillonellaceae bacterium DNF00626. It holds 3 reactions and 2 genes.
The model file names no subsystems; reactions are grouped by the subsystem or pathway that their identifiers have in BiGG, VMH, KEGG or MetaCyc, so a group may be only a fragment of its pathway.

reaction | equation | compartment | EC | gene rule | PMID
adenosine 3',5'-bisphosphate,sulfite:oxidized-thioredoxin oxidoreductase (3'-phosphoadenosine-5'-phosphosulfate -forming) | 3-phosphoadenylylsulfate + trdrd → Adenosine 3-5-bisphosphate + Sulfite + H+ + trdox | cytosol | 1.8.4.8 | WP_068720701.1 or WP_068720336.1 | -
Sulfite:oxygen oxidoreductase | H2O + O2 + Sulfite → H2O2 + Sulfate + H+ | cytosol | 1.8.3.1 | - | -
hydrogen-sulfide:flavocytochrome c oxidoreductase | H2S + 2 Cytochrome c3+ → S + H+ + 2 Cytochrome c2+ | cytosol | 1.8.2.3 | - | -